SRR9220275.asm1 (Gibbons-Lab/2021_microbiome_course_data): Glycine, serine and threonine metabolism
Organism: an organism or community that the file does not name
5 reactions and 10 genes.
The model file names no subsystems; reactions are grouped by the subsystem or pathway that their identifiers have in BiGG, VMH, KEGG or MetaCyc, so a group may be only a fragment of its pathway.

1. CHOLD3
   Choline + Nicotinamide adenine dinucleotide phosphate → Betaine aldehyde + H+ + Nicotinamide adenine dinucleotide phosphate - reduced  (cytosol)
   Genes: k141_4_15 or k141_66_43

2. Betaine-aldehyde dehydrogenase (BETALDHx), EC 1.2.1.8
   Betaine aldehyde + H2O + Nicotinamide adenine dinucleotide → Glycine betaine + 2 H+ + Nicotinamide adenine dinucleotide - reduced  (cytosol)
   Genes: k141_43_72 or k141_66_4
   Rhea 15305, 15306; KEGG R02565; MetaNetX MNXR96237

3. Glycine-cleavage complex (GCCa), EC 1.4.4.2
   Glycine + H+ + Lipoylprotein S2X → S Aminomethyldihydrolipoylprotein CH6NS2X + CO2  (cytosol)
   Genes: k141_26_247 or k141_70_53
   KEGG R03425; MetaNetX MNXR100067

4. 2-Oxobutanoate dehydrogenase, cytosolic (OBDHc)
   2-Oxobutanoate + Coenzyme A + Nicotinamide adenine dinucleotide → CO2 + Nicotinamide adenine dinucleotide - reduced + Propanoyl-CoA  (cytosol)
   Genes: (k141_70_54 and k141_70_55 and k141_70_56) or (k141_70_53 and k141_70_54 and k141_70_55 and k141_70_56)
   Rhea 33223, 33224; MetaNetX MNXR102133

5. Serine racemase (SERR), EC 5.1.1.10, 5.1.1.18
   L-Serine ⇌ D-Serine  (cytosol)
   Genes: k141_66_58
   Rhea 10980, 10981; KEGG R00589; MetaNetX MNXR104348

Genes: k141_43_72, k141_66_4, k141_4_15, k141_66_43, k141_26_247, k141_70_53, k141_70_54, k141_70_55, k141_70_56, k141_66_58